A KEGG organism pathway
Organism: Faecalibacterium duncaniae JCM 31915 (Prokaryotes > Bacteria > Clostridia > Faecalibacterium)
The steps and any description are KEGG's general ones. This genome's genes are matched to them by orthology.

## Reactions
* Hydrogen selenide => Selenophosphoric acid. ATP + Hydrogen selenide + H2O <=> AMP + Selenophosphoric acid + Orthophosphate (R03595, EC 2.7.9.3). Catalysed by selenide, water dikinase: selD (GXM22_07125).
* L-Selenocystathionine => Selenohomocysteine. L-Selenocystathionine + H2O <=> Selenohomocysteine + Ammonia + Pyruvate (R04941, EC 4.4.1.13). Catalysed by cysteine-S-conjugate beta-lyase: GXM22_11370, GXM22_00925.
* Selenohomocysteine => L-Selenomethionine. Selenohomocysteine + 5-Methyltetrahydropteroyltri-L-glutamate <=> L-Selenomethionine + Tetrahydropteroyltri-L-glutamate (R09365, EC 2.1.1.13). Catalysed by 5-methyltetrahydrofolate--homocysteine methyltransferase: GXM22_13770; methionine synthase / methylenetetrahydrofolate reductase (NADH): GXM22_03070.
* L-Selenomethionine => Selenomethionyl-tRNA(Met). ATP + L-Selenomethionine + tRNA(Met) <=> AMP + Diphosphate + Selenomethionyl-tRNA(Met) (R04773, EC 6.1.1.10). Catalysed by methionyl-tRNA synthetase: metG (GXM22_04115).
* Selenate => Selenite. Selenite + H2O + Ferricytochrome c <=> Selenate + Ferrocytochrome c (R07229, EC 1.97.1.9). Catalysed by putative selenate reductase FAD-binding subunit: GXM22_07105.
* Selenite => Hydrogen selenide. Hydrogen selenide + 3 NADP+ + 3 H2O <=> Selenite + 3 NADPH + 5 H+ (R03596, EC 1.8.1.9). Catalysed by thioredoxin reductase (NADPH): GXM22_14665.
* Methylselenic acid => Methaneselenol. 2 NADPH + 2 H+ + Methylselenic acid <=> 2 NADP+ + 2 H2O + Methaneselenol (R09372, EC 1.8.1.9). Catalysed by thioredoxin reductase (NADPH): GXM22_14665.

Name of this pathway: Selenocompound metabolism - Faecalibacterium duncaniae JCM 31915
KEGG pathway fdu00450
Class: Metabolism > Metabolism of other amino acids
